Pathway: Mycolic acid biosynthesis - Alpha proteobacterium HIMB59
KEGG pathway apc00074
Organism: Alpha proteobacterium HIMB59 (Prokaryotes > Bacteria > Alphaproteobacteria > unclassified Pelagibacteraceae)
Derived from the reference map by orthology, which does not show that the pathway is active here.
Class: Metabolism > Lipid metabolism

Reactions
* Malonyl-CoA + Acyl-carrier protein => Malonyl-[acyl-carrier protein]. Malonyl-CoA + Acyl-carrier protein <=> CoA + Malonyl-[acyl-carrier protein] (R01626, EC 2.3.1.39). Catalysed by [acyl-carrier-protein] S-malonyltransferase: HIMB59_00014470.
* Apo-[acyl-carrier protein] => Acyl-carrier protein. CoA + Apo-[acyl-carrier protein] <=> Adenosine 3',5'-bisphosphate + Acyl-carrier protein (R01625, EC 2.7.8.7). Catalysed by holo-[acyl-carrier protein] synthase: HIMB59_00014160.

Other genes on the map
* HIMB59_00014450: acyl carrier protein [K02078]
